SRR9221964.asm1 (Gibbons-Lab/2021_microbiome_course_data): PHAs Metabolism
Organism: an organism or community that the file does not name
79 reactions and 2 genes.
The model file names no subsystems; reactions are grouped by the subsystem or pathway that their identifiers have in BiGG, VMH, KEGG or MetaCyc, so a group may be only a fragment of its pathway.

1. 3 Hydroxyacyl ACPCoA Transacylase (3HAACOAT80)
   (R)-3-Hydroxyoctanoyl-[acyl-carrier protein] + Coenzyme A ⇌ Acyl carrier protein + (R)-Hydroxyoctanoyl-CoA  (cytosol)
   MetaNetX MNXR94875

2. R hydroxy acyl CoA thioesterase  C80 (RHACOAE80)
   (R)-Hydroxyoctanoyl-CoA + H2O → 3 hydroxyoctanoic acid + Coenzyme A + H+  (cytosol)

3. R 3 Hydroxyacid Acyl CoA Synthetase  C80 (ACSPHAC80)
   3 hydroxyoctanoic acid + ATP + Coenzyme A → (R)-Hydroxyoctanoyl-CoA + AMP + Diphosphate  (cytosol)
   Genes: k141_973_1

4. 3R  3 Hydroxyacyl CoANADP oxidoreductase (RHACOAR80), EC 1.1.1.36
   3-Oxooctanoyl-CoA + H+ + Nicotinamide adenine dinucleotide phosphate - reduced ⇌ (R)-Hydroxyoctanoyl-CoA + Nicotinamide adenine dinucleotide phosphate  (cytosol)
   Genes: k141_1545_26
   MetaNetX MNXR104024

5. R 3 Hydroxyacid Acyl CoA Synthetase  C40 (ACSPHAC40)
   ATP + (R)-3-Hydroxybutanoate + Coenzyme A → (R)-3-Hydroxybutyryl-CoA + AMP + Diphosphate  (cytosol)
   Genes: k141_973_1

6. 3R  3 Hydroxyacyl CoANADP oxidoreductase (RHACOAR100), EC 1.1.1.36
   3-Oxodecanoyl-CoA + H+ + Nicotinamide adenine dinucleotide phosphate - reduced ⇌ (R)-Hydroxydecanoyl-CoA + Nicotinamide adenine dinucleotide phosphate  (cytosol)
   Genes: k141_1545_26
   MetaNetX MNXR104020

7. R hydroxy acyl CoA thioesterase  C100 (RHACOAE100)
   (R)-Hydroxydecanoyl-CoA + H2O → 3 hydroxydecanoic acid + Coenzyme A + H+  (cytosol)

8. R 3 Hydroxyacid Acyl CoA Synthetase  C100 (ACSPHAC100)
   3 hydroxydecanoic acid + ATP + Coenzyme A → (R)-Hydroxydecanoyl-CoA + AMP + Diphosphate  (cytosol)
   Genes: k141_973_1

9. R  Hydroxyacyl CoANADP oxidoreductase (RHACOAR120)
   3-Oxododecanoyl-CoA + H+ + Nicotinamide adenine dinucleotide phosphate - reduced ⇌ (R)-3-Hydroxydodecanoyl-CoA + Nicotinamide adenine dinucleotide phosphate  (cytosol)
   Genes: k141_1545_26
   Rhea 45848, 45849; MetaNetX MNXR104021

10. R hydroxy acyl CoA thioesterase  C120 (RHACOAE120)
   (R)-3-Hydroxydodecanoyl-CoA + H2O → 3 Hydroxydodecanoic acid + Coenzyme A + H+  (cytosol)

11. R 3 Hydroxyacid Acyl CoA Synthetase  C120 (ACSPHAC120)
   3 Hydroxydodecanoic acid + ATP + Coenzyme A → (R)-3-Hydroxydodecanoyl-CoA + AMP + Diphosphate  (cytosol)
   Genes: k141_973_1

12. R  Hydroxyacyl CoANADP oxidoreductase (RHACOAR121d5)
   3 oxo 5Z dodedecenyl CoA + H+ + Nicotinamide adenine dinucleotide phosphate - reduced ⇌ (R)-Hydroxydodecanoyl-5-en-CoA + Nicotinamide adenine dinucleotide phosphate  (cytosol)
   Genes: k141_1545_26

13. R hydroxy acyl CoA thioesterase  C121 (RHACOAE121)
   (R)-Hydroxydodecanoyl-5-en-CoA + H2O → 3 Hydroxydodecanoic 5 en acid + Coenzyme A + H+  (cytosol)

14. R 3 Hydroxyacid Acyl CoA Synthetase  C121 (ACSPHAC121)
   3 Hydroxydodecanoic 5 en acid + ATP + Coenzyme A → (R)-Hydroxydodecanoyl-5-en-CoA + AMP + Diphosphate  (cytosol)
   Genes: k141_973_1

15. R  Hydroxyacyl CoANADP oxidoreductase (RHACOAR121d6)
   3 oxo 6Z dodedecenyl CoA + H+ + Nicotinamide adenine dinucleotide phosphate - reduced ⇌ 3 hydroxy 6Z dodedecenyl CoA + Nicotinamide adenine dinucleotide phosphate  (cytosol)
   Genes: k141_1545_26

16. R hydroxy acyl CoA thioesterase  C121d6 (RHACOAE121d6)
   3 hydroxy 6Z dodedecenyl CoA + H2O → 3 Hydroxydodecanoic 6 en acid + Coenzyme A + H+  (cytosol)

17. R 3 Hydroxyacid Acyl CoA Synthetase  C121d6 (ACSPHAC121d6)
   3 Hydroxydodecanoic 6 en acid + ATP + Coenzyme A → 3 hydroxy 6Z dodedecenyl CoA + AMP + Diphosphate  (cytosol)
   Genes: k141_973_1

18. 3R  3 Hydroxyacyl CoANADP oxidoreductase (RHACOAR140), EC 1.1.1.36
   3-Oxotetradecanoyl-CoA + H+ + Nicotinamide adenine dinucleotide phosphate - reduced ⇌ (R)-3-hydroxytetradecanoyl-coa + Nicotinamide adenine dinucleotide phosphate  (cytosol)
   Genes: k141_1545_26
   MetaNetX MNXR104022

19. R hydroxy acyl CoA thioesterase  C140 (RHACOAE140)
   (R)-3-hydroxytetradecanoyl-coa + H2O → 3 Hydroxytetradecanoic acid + Coenzyme A + H+  (cytosol)

20. R 3 Hydroxyacid Acyl CoA Synthetase  C140 (ACSPHAC140)
   3 Hydroxytetradecanoic acid + ATP + Coenzyme A → (R)-3-hydroxytetradecanoyl-coa + AMP + Diphosphate  (cytosol)
   Genes: k141_973_1

21. R  Hydroxyacyl CoANADP oxidoreductase (RHACOAR141d5)
   3 oxo 5Z tetradecenyl CoA + H+ + Nicotinamide adenine dinucleotide phosphate - reduced ⇌ 3 hydroxy 5Z tetradecenyl CoA + Nicotinamide adenine dinucleotide phosphate  (cytosol)
   Genes: k141_1545_26

22. R hydroxy acyl CoA thioesterase  C141 (RHACOAE141d5)
   3 hydroxy 5Z tetradecenyl CoA + H2O → 3 hydroxy 5Z tetradecenic acid + Coenzyme A + H+  (cytosol)

23. R 3 Hydroxyacid Acyl CoA Synthetase  C141 (ACSPHAC141d5)
   3 hydroxy 5Z tetradecenic acid + ATP + Coenzyme A → 3 hydroxy 5Z tetradecenyl CoA + AMP + Diphosphate  (cytosol)
   Genes: k141_973_1

24. R  Hydroxyacyl CoANADP oxidoreductase (RHACOAR141d7)
   3 oxo 7Z tetradecenyl CoA + H+ + Nicotinamide adenine dinucleotide phosphate - reduced ⇌ (R)-3-hydroxy-cis-myristol-7-eoyl-CoA + Nicotinamide adenine dinucleotide phosphate  (cytosol)
   Genes: k141_1545_26

25. R hydroxy acyl CoA thioesterase  C141 (RHACOAE141)
   (R)-3-hydroxy-cis-myristol-7-eoyl-CoA + H2O → 3 hydroxy cis myristol 7 en + Coenzyme A + H+  (cytosol)

26. R 3 Hydroxyacid Acyl CoA Synthetase  C141 (ACSPHAC141)
   3 hydroxy cis myristol 7 en + ATP + Coenzyme A → (R)-3-hydroxy-cis-myristol-7-eoyl-CoA + AMP + Diphosphate  (cytosol)
   Genes: k141_973_1

27. R  Hydroxyacyl CoANADP oxidoreductase (RHACOAR142)
   3 oxo 5Z 8Z tetradec dienyl CoA + H+ + Nicotinamide adenine dinucleotide phosphate - reduced ⇌ 3 hydroxy 5Z 8Z tetradecedienyl CoA + Nicotinamide adenine dinucleotide phosphate  (cytosol)
   Genes: k141_1545_26

28. R hydroxy acyl CoA thioesterase  C142 (RHACOAE142)
   3 hydroxy 5Z 8Z tetradecedienyl CoA + H2O → 3 hydroxy 5Z 8Z tetradecedienic acid + Coenzyme A + H+  (cytosol)

29. R 3 Hydroxyacid Acyl CoA Synthetase  C142 (ACSPHAC142)
   3 hydroxy 5Z 8Z tetradecedienic acid + ATP + Coenzyme A → 3 hydroxy 5Z 8Z tetradecedienyl CoA + AMP + Diphosphate  (cytosol)
   Genes: k141_973_1

30. 3R  3 Hydroxyacyl CoANADP oxidoreductase (RHACOAR60), EC 1.1.1.36
   3-Oxohexanoyl-CoA + H+ + Nicotinamide adenine dinucleotide phosphate - reduced ⇌ (R)-Hydroxyhexanoyl-CoA + Nicotinamide adenine dinucleotide phosphate  (cytosol)
   Genes: k141_1545_26
   MetaNetX MNXR104023

31. R hydroxy acyl CoA thioesterase  C60 (RHACOAE60)
   (R)-Hydroxyhexanoyl-CoA + H2O → 3 hydroxyhexanoic acid + Coenzyme A + H+  (cytosol)

32. R 3 Hydroxyacid Acyl CoA Synthetase  C60 (ACSPHAC60)
   3 hydroxyhexanoic acid + ATP + Coenzyme A → (R)-Hydroxyhexanoyl-CoA + AMP + Diphosphate  (cytosol)
   Genes: k141_973_1

33. 3R  3 Hydroxyacyl CoANADP oxidoreductase (RHACOAR70)
   3 oxoheptanoyl CoA + H+ + Nicotinamide adenine dinucleotide phosphate - reduced ⇌ 3 Hydroxyheptanoyl CoA + Nicotinamide adenine dinucleotide phosphate  (cytosol)
   Genes: k141_1545_26

34. 3 hydroxyacyl Coa dehydratase   3R  3 hydroxyheptanoyl CoA (RECOAH9)
   3 Hydroxyheptanoyl CoA ⇌ H2O + Hep 2 enoyl CoA  (cytosol)

35. R hydroxy acyl CoA thioesterase  C70 (RHACOAE70)
   3 Hydroxyheptanoyl CoA + H2O → 3 hydroxyheptanoic acid + Coenzyme A + H+  (cytosol)

36. R 3 Hydroxyacid Acyl CoA Synthetase  C70 (ACSPHAC70)
   3 hydroxyheptanoic acid + ATP + Coenzyme A → 3 Hydroxyheptanoyl CoA + AMP + Diphosphate  (cytosol)
   Genes: k141_973_1

37. 3R  3 Hydroxyacyl CoANADP oxidoreductase (RHACOAR90)
   3 Oxononanoyl CoA + H+ + Nicotinamide adenine dinucleotide phosphate - reduced ⇌ 3 Hydroxynonanoyl CoA + Nicotinamide adenine dinucleotide phosphate  (cytosol)
   Genes: k141_1545_26

38. 3 hydroxyacyl Coa dehydratase   3R  3 hydroxynonanoyl CoA (RECOAH10)
   3 Hydroxynonanoyl CoA ⇌ H2O + Nona 2 enoyl CoA  (cytosol)

39. R hydroxy acyl CoA thioesterase  C90 (RHACOAE90)
   3 Hydroxynonanoyl CoA + H2O → 3 hydroxynonanoic acid + Coenzyme A + H+  (cytosol)

40. R 3 Hydroxyacid Acyl CoA Synthetase  C90 (ACSPHAC90)
   3 hydroxynonanoic acid + ATP + Coenzyme A → 3 Hydroxynonanoyl CoA + AMP + Diphosphate  (cytosol)
   Genes: k141_973_1

41. R  Hydroxyacyl CoANADP oxidoreductase (RHACOARP100)
   3 Oxophenyldecanoyl CoA + H+ + Nicotinamide adenine dinucleotide phosphate - reduced ⇌ 3 Hydroxyphenyldecanoyl CoA + Nicotinamide adenine dinucleotide phosphate  (cytosol)
   Genes: k141_1545_26

42. 3 hydroxyacyl Coa dehydratase   3R  3 hydroxyphenyldecanoyl CoA (RECOAH11)
   3 Hydroxyphenyldecanoyl CoA ⇌ H2O + Phenyl deca 2 enoyl CoA  (cytosol)

43. R hydroxy phenyl acyl CoA thioesterase  Phenyl C100 (RHACOAEP100)
   3 Hydroxyphenyldecanoyl CoA + H2O → 3 Hydroxy 10 phenyldecanoic acid + Coenzyme A + H+  (cytosol)

44. R 3 Hydroxyacid Acyl CoA Synthetase  Phenyl C100 (ACSPHACP100)
   3 Hydroxy 10 phenyldecanoic acid + ATP + Coenzyme A → 3 Hydroxyphenyldecanoyl CoA + AMP + Diphosphate  (cytosol)
   Genes: k141_973_1

45. R  Hydroxyacyl CoANADP oxidoreductase (RHACOARP40)
   3 Oxophenylbutanoyl CoA + H+ + Nicotinamide adenine dinucleotide phosphate - reduced ⇌ 3 Hydroxyphenylbutanoyl CoA + Nicotinamide adenine dinucleotide phosphate  (cytosol)
   Genes: k141_1545_26

46. R hydroxy phenyl acyl CoA thioesterase  Phenyl C40 (RHACOAEP40)
   3 Hydroxyphenylbutanoyl CoA + H2O → 3 Hydroxyphenylbutanoic acid + Coenzyme A + H+  (cytosol)

47. R 3 Hydroxyacid Acyl CoA Synthetase  Phenyl C40 (ACSPHACP40)
   3 Hydroxyphenylbutanoic acid + ATP + Coenzyme A → 3 Hydroxyphenylbutanoyl CoA + AMP + Diphosphate  (cytosol)
   Genes: k141_973_1

48. R  Hydroxyacyl CoANADP oxidoreductase (RHACOARP50)
   3 Oxophenylpentanoyl CoA + H+ + Nicotinamide adenine dinucleotide phosphate - reduced ⇌ 3 Hydroxyphenylpentanoyl CoA + Nicotinamide adenine dinucleotide phosphate  (cytosol)
   Genes: k141_1545_26

49. 3 hydroxyacyl Coa dehydratase   3R  3 hydroxyphenylpentanoyl CoA (RECOAH16)
   3 Hydroxyphenylpentanoyl CoA ⇌ H2O + Phenyl pent 2 enoyl CoA  (cytosol)

50. R hydroxy phenyl acyl CoA thioesterase  Phenyl C50 (RHACOAEP50)
   3 Hydroxyphenylpentanoyl CoA + H2O → 3 Hydroxy 5 phenylpentanoic acic + Coenzyme A + H+  (cytosol)

51. R 3 Hydroxyacid Acyl CoA Synthetase  Phenyl C50 (ACSPHACP50)
   3 Hydroxy 5 phenylpentanoic acic + ATP + Coenzyme A → 3 Hydroxyphenylpentanoyl CoA + AMP + Diphosphate  (cytosol)
   Genes: k141_973_1

52. R  Hydroxyacyl CoANADP oxidoreductase (RHACOARP60)
   3 Oxophenylhexanoyl CoA + H+ + Nicotinamide adenine dinucleotide phosphate - reduced ⇌ 3 Hydroxyphenylhexanoyl CoA + Nicotinamide adenine dinucleotide phosphate  (cytosol)
   Genes: k141_1545_26

53. 3 hydroxyacyl Coa dehydratase   3R  3 hydroxyphenylhexanoyl CoA (RECOAH15)
   3 Hydroxyphenylhexanoyl CoA ⇌ H2O + Phenyl hexa 2 enoyl CoA  (cytosol)

54. R hydroxy phenyl acyl CoA thioesterase  Phenyl C60 (RHACOAEP60)
   3 Hydroxyphenylhexanoyl CoA + H2O → 3 Hydroxy 6 phenylhexanoic acid + Coenzyme A + H+  (cytosol)

55. R 3 Hydroxyacid Acyl CoA Synthetase  Phenyl C60 (ACSPHACP60)
   3 Hydroxy 6 phenylhexanoic acid + ATP + Coenzyme A → 3 Hydroxyphenylhexanoyl CoA + AMP + Diphosphate  (cytosol)
   Genes: k141_973_1

56. R  Hydroxyacyl CoANADP oxidoreductase (RHACOARP70)
   3 Oxophenylheptanoyl CoA + H+ + Nicotinamide adenine dinucleotide phosphate - reduced ⇌ 3 Hydroxyphenylheptanoyl CoA + Nicotinamide adenine dinucleotide phosphate  (cytosol)
   Genes: k141_1545_26

57. 3 hydroxyacyl Coa dehydratase   3R  3 hydroxyphenylheptanoyl CoA (RECOAH14)
   3 Hydroxyphenylheptanoyl CoA ⇌ H2O + Phenyl hepta 2 enoyl CoA  (cytosol)

58. R hydroxy phenyl acyl CoA thioesterase  Phenyl C70 (RHACOAEP70)
   3 Hydroxyphenylheptanoyl CoA + H2O → 3 Hydroxy 7 phenylheptanoic acid + Coenzyme A + H+  (cytosol)

59. R 3 Hydroxyacid Acyl CoA Synthetase  Phenyl C70 (ACSPHACP70)
   3 Hydroxy 7 phenylheptanoic acid + ATP + Coenzyme A → 3 Hydroxyphenylheptanoyl CoA + AMP + Diphosphate  (cytosol)
   Genes: k141_973_1

60. R  Hydroxyacyl CoANADP oxidoreductase (RHACOARP80)
   3 Oxophenyloctanoyl CoA + H+ + Nicotinamide adenine dinucleotide phosphate - reduced ⇌ 3 Hydroxyphenyloctanoyl CoA + Nicotinamide adenine dinucleotide phosphate  (cytosol)
   Genes: k141_1545_26

61. 3 hydroxyacyl Coa dehydratase   3R  3 hydroxyphenyloctanoyl CoA (RECOAH13)
   3 Hydroxyphenyloctanoyl CoA ⇌ H2O + Phenyl octa 2 enoyl CoA  (cytosol)

62. R hydroxy phenyl acyl CoA thioesterase  Phenyl C80 (RHACOAEP80)
   3 Hydroxyphenyloctanoyl CoA + H2O → 3 Hydroxy 8 phenyloctanoic acid + Coenzyme A + H+  (cytosol)

63. R 3 Hydroxyacid Acyl CoA Synthetase  Phenyl C80 (ACSPHACP80)
   3 Hydroxy 8 phenyloctanoic acid + ATP + Coenzyme A → 3 Hydroxyphenyloctanoyl CoA + AMP + Diphosphate  (cytosol)
   Genes: k141_973_1

64. R  Hydroxyacyl CoANADP oxidoreductase (RHACOARP90)
   3 Oxophenylnonanoyl CoA + H+ + Nicotinamide adenine dinucleotide phosphate - reduced ⇌ 3 Hydroxyphenylnonanoyl CoA + Nicotinamide adenine dinucleotide phosphate  (cytosol)
   Genes: k141_1545_26

65. 3 hydroxyacyl Coa dehydratase   3R  3 hydroxyphenylnonanoyl CoA (RECOAH12)
   3 Hydroxyphenylnonanoyl CoA ⇌ H2O + Phenyl nona 2 enoyl CoA  (cytosol)

66. R hydroxy phenyl acyl CoA thioesterase  Phenyl C90 (RHACOAEP90)
   3 Hydroxyphenylnonanoyl CoA + H2O → 3 Hydroxy 9 phenylnonanoic acid + Coenzyme A + H+  (cytosol)

67. R 3 Hydroxyacid Acyl CoA Synthetase  Phenyl C90 (ACSPHACP90)
   3 Hydroxy 9 phenylnonanoic acid + ATP + Coenzyme A → 3 Hydroxyphenylnonanoyl CoA + AMP + Diphosphate  (cytosol)
   Genes: k141_973_1

68. R  Hydroxyacyl CoANADP oxidoreductase (RHACOART60)
   3 Oxo 6 acetylthiohexanoyl CoA + H+ + Nicotinamide adenine dinucleotide phosphate - reduced ⇌ 3 Hydroxy 6 acetylthiohexanoyl CoA + Nicotinamide adenine dinucleotide phosphate  (cytosol)
   Genes: k141_1545_26

69. 3 hydroxyacyl Coa dehydratase   3R  3 hydroxy 6 acetylthiohexanoyl CoA (RECOAH19)
   3 Hydroxy 6 acetylthiohexanoyl CoA ⇌ 6 acetylthiohex 2 enoyl CoA + H2O  (cytosol)

70. R hydroxy acetylthio acyl CoA thioesterase  Acetylthio C60 (RHACOAET60)
   3 Hydroxy 6 acetylthiohexanoyl CoA + H2O → 3 Hydroxy 6acetylthiohexanoic acid + Coenzyme A + H+  (cytosol)

71. R 3 Hydroxyacid Acyl CoA Synthetase  Acetylthio C60 (ACSPHACT60)
   3 Hydroxy 6acetylthiohexanoic acid + ATP + Coenzyme A → 3 Hydroxy 6 acetylthiohexanoyl CoA + AMP + Diphosphate  (cytosol)
   Genes: k141_973_1

72. R 3 Hydroxyacid Acyl CoA Synthetase  C101 (ACSPHAC101)
   3 Hydroxy 4Z decenic acid + ATP + Coenzyme A → 3 Hydroxy 4Z decenoyl CoA + AMP + Diphosphate  (cytosol)
   Genes: k141_973_1

73. R hydroxy phenyl acyl CoA thioesterase  C101 (RHACOAEP101)
   3 Hydroxy 4Z decenoyl CoA + H2O → 3 Hydroxy 4Z decenic acid + Coenzyme A + H+  (cytosol)

74. R 3 Hydroxyacid Acyl CoA Synthetase  C160 (ACSPHAC160)
   3 Hydroxyhexadecanoic acid + ATP + Coenzyme A → 3 Hydroxyhexadecanoyl CoA + AMP + Diphosphate  (cytosol)
   Genes: k141_973_1

75. R hydroxy acyl CoA thioesterase  C160 (RHACOAE160)
   3 Hydroxyhexadecanoyl CoA + H2O → 3 Hydroxyhexadecanoic acid + Coenzyme A + H+  (cytosol)

76. R 3 Hydroxyacid Acyl CoA Synthetase  C50 (ACSPHAC50)
   3 Hydroxypentanoic acid + ATP + Coenzyme A → 3 Hydroxpypentoyl CoA + AMP + Diphosphate  (cytosol)
   Genes: k141_973_1

77. R hydroxy acyl CoA thioesterase  C50 (RHACOAE50)
   3 Hydroxpypentoyl CoA + H2O → 3 Hydroxypentanoic acid + Coenzyme A + H+  (cytosol)

78. R 3 Hydroxyacid Acyl CoA Synthetase  Acetylthio C40 (ACSPHACT40)
   3 Hydroxy 4 acetylthiobutanoic acid + ATP + Coenzyme A → 3 Hydroxy 4 acetylthiobutanyl CoA + AMP + Diphosphate  (cytosol)
   Genes: k141_973_1

79. R hydroxy acetylthio acyl CoA thioesterase  Acetylthio C40 (RHACOAET40)
   3 Hydroxy 4 acetylthiobutanyl CoA + H2O → 3 Hydroxy 4 acetylthiobutanoic acid + Coenzyme A + H+  (cytosol)